Pathway: Peptidoglycan biosynthesis - Arthrobacter sp. MN05-02
KEGG pathway artm00550
Organism: Arthrobacter sp. MN05-02 (Prokaryotes > Bacteria > Actinomycetota > Arthrobacter)
Derived from the reference map by orthology, which does not show that the pathway is active here.
Only part of this genome's gene assignments is listed here.
Class: Metabolism > Glycan biosynthesis and metabolism

[Reactions]
- UDP-N-acetyl-alpha-D-glucosamine => UDP-N-acetyl-3-(1-carboxyvinyl)-D-glucosamine. Phosphoenolpyruvate + UDP-N-acetyl-alpha-D-glucosamine <=> UDP-N-acetyl-3-(1-carboxyvinyl)-D-glucosamine + Orthophosphate (R00660, EC 2.5.1.7). Catalysed by UDP-N-acetylglucosamine 1-carboxyvinyltransferase: murA (MN0502_19930).
- UDP-N-acetyl-3-(1-carboxyvinyl)-D-glucosamine => UDP-N-acetylmuramate. UDP-N-acetylmuramate + NAD+ <=> UDP-N-acetyl-3-(1-carboxyvinyl)-D-glucosamine + NADH + H+ (R03191, EC 1.3.1.98). Catalysed by UDP-N-acetylmuramate dehydrogenase: murB (MN0502_25880).
- UDP-N-acetylmuramate => UDP-N-acetylmuramoyl-L-alanine. ATP + UDP-N-acetylmuramate + L-Alanine <=> ADP + Orthophosphate + UDP-N-acetylmuramoyl-L-alanine (R03193, EC 6.3.2.8). Catalysed by UDP-N-acetylmuramate--alanine ligase: murC (MN0502_13510).
- UDP-N-acetylmuramoyl-L-alanine => UDP-N-acetylmuramoyl-L-alanyl-D-glutamate. ATP + UDP-N-acetylmuramoyl-L-alanine + D-Glutamate <=> ADP + Orthophosphate + UDP-N-acetylmuramoyl-L-alanyl-D-glutamate (R02783, EC 6.3.2.9). Catalysed by UDP-N-acetylmuramoylalanine--D-glutamate ligase: murD (MN0502_13470).
- UDPMurNAc(oyl-L-Ala-D-gamma-Glu-L-Lys-D-Ala-D-Ala) + di-trans,poly-cis-Undecaprenyl phosphate => MurAc(oyl-L-Ala-D-gamma-Glu-L-Lys-D-Ala-D-Ala)-diphospho-undecaprenol. UDPMurNAc(oyl-L-Ala-D-gamma-Glu-L-Lys-D-Ala-D-Ala) + di-trans,poly-cis-Undecaprenyl phosphate <=> UMP + MurAc(oyl-L-Ala-D-gamma-Glu-L-Lys-D-Ala-D-Ala)-diphospho-undecaprenol (R05629, EC 2.7.8.13). Catalysed by phospho-N-acetylmuramoyl-pentapeptide-transferase: mraY (MN0502_13450).
- MurAc(oyl-L-Ala-D-gamma-Glu-L-Lys-D-Ala-D-Ala)-diphospho-undecaprenol => Undecaprenyl-diphospho-N-acetylmuramoyl-(N-acetylglucosamine)-L-alanyl-gamma-D-glutamyl-L-lysyl-D-alanyl-D-alanine. MurAc(oyl-L-Ala-D-gamma-Glu-L-Lys-D-Ala-D-Ala)-diphospho-undecaprenol + UDP-N-acetyl-alpha-D-glucosamine <=> Undecaprenyl-diphospho-N-acetylmuramoyl-(N-acetylglucosamine)-L-alanyl-gamma-D-glutamyl-L-lysyl-D-alanyl-D-alanine + UDP (R05662, EC 2.4.1.227). Catalysed by UDP-N-acetylglucosamine--N-acetylmuramyl-(pentapeptide) pyrophosphoryl-undecaprenol N-acetylglucosamine transferase: murG (MN0502_13500).
- UDP-N-acetylmuramoyl-L-alanyl-D-glutamate => UDP-N-acetylmuramoyl-L-alanyl-gamma-D-glutamyl-meso-2,6-diaminopimelate. ATP + UDP-N-acetylmuramoyl-L-alanyl-D-glutamate + meso-2,6-Diaminoheptanedioate <=> ADP + Orthophosphate + UDP-N-acetylmuramoyl-L-alanyl-gamma-D-glutamyl-meso-2,6-diaminopimelate (R02788, EC 6.3.2.13). Catalysed by UDP-N-acetylmuramoyl-L-alanyl-D-glutamate--2,6-diaminopimelate ligase: murE (MN0502_13420).
- UDP-N-acetylmuramoyl-L-alanyl-D-glutamyl-6-carboxy-L-lysyl-D-alanyl-D-alanine + di-trans,poly-cis-Undecaprenyl phosphate => Undecaprenyl-diphospho-N-acetylmuramoyl-L-alanyl-D-glutamyl-meso-2,6-diaminopimeloyl-D-alanyl-D-alanine. UDP-N-acetylmuramoyl-L-alanyl-D-glutamyl-6-carboxy-L-lysyl-D-alanyl-D-alanine + di-trans,poly-cis-Undecaprenyl phosphate <=> UMP + Undecaprenyl-diphospho-N-acetylmuramoyl-L-alanyl-D-glutamyl-meso-2,6-diaminopimeloyl-D-alanyl-D-alanine (R05630, EC 2.7.8.13). Catalysed by phospho-N-acetylmuramoyl-pentapeptide-transferase: mraY.
- Undecaprenyl-diphospho-N-acetylmuramoyl-L-alanyl-D-glutamyl-meso-2,6-diaminopimeloyl-D-alanyl-D-alanine => Undecaprenyl-diphospho-N-acetylmuramoyl-(N-acetylglucosamine)-L-alanyl-D-glutamyl-meso-2,6-diaminopimeloyl-D-alanyl-D-alanine. Undecaprenyl-diphospho-N-acetylmuramoyl-L-alanyl-D-glutamyl-meso-2,6-diaminopimeloyl-D-alanyl-D-alanine + UDP-N-acetyl-alpha-D-glucosamine <=> Undecaprenyl-diphospho-N-acetylmuramoyl-(N-acetylglucosamine)-L-alanyl-D-glutamyl-meso-2,6-diaminopimeloyl-D-alanyl-D-alanine + UDP (R05032, EC 2.4.1.227). Catalysed by UDP-N-acetylglucosamine--N-acetylmuramyl-(pentapeptide) pyrophosphoryl-undecaprenol N-acetylglucosamine transferase: murG.
- UDP-N-acetyl-3-(1-carboxyvinyl)-D-glucosamine => UDP-N-acetylmuramate. UDP-N-acetylmuramate + NADP+ <=> UDP-N-acetyl-3-(1-carboxyvinyl)-D-glucosamine + NADPH + H+ (R03192, EC 1.3.1.98). Catalysed by UDP-N-acetylmuramate dehydrogenase: murB.
- D-Alanine <=> D-Alanyl-D-alanine. ATP + 2 D-Alanine <=> ADP + Orthophosphate + D-Alanyl-D-alanine (R01150, EC 6.3.2.4). Catalysed by D-alanine-D-alanine ligase: ddl (MN0502_19900).
- di-trans,poly-cis-Undecaprenyl diphosphate => di-trans,poly-cis-Undecaprenyl phosphate. di-trans,poly-cis-Undecaprenyl diphosphate + H2O <=> di-trans,poly-cis-Undecaprenyl phosphate + Orthophosphate (R05627, EC 3.6.1.27). Catalysed by undecaprenyl-diphosphatase: uppP2 (MN0502_16750).

[Other genes on the map]
- MN0502_13410: cell division protein FtsI [K03587; EC 3.4.16.4]
- ftsW (MN0502_00200): peptidoglycan glycosyltransferase [K03588; EC 2.4.99.28]
- MN0502_00190: cell division protein FtsI [K05364]
